metacyc_16_0_correct_with_REVERSE (sthiele/pyasp): eudesmol biosynthesis
Organism: an organism or community that the file does not name
3 reactions.
The model file names no subsystems; reactions are grouped by the subsystem or pathway that their identifiers have in BiGG, VMH, KEGG or MetaCyc, so a group may be only a fragment of its pathway.

- (2E,6E)-farnesyl diphosphate: C15H25O7P2 + H2O: H2O → alpha-eudesmol: C15H26O + diphosphate: HO7P2 in the CCO-CYTOSOL. (2E,6E)-farnesyl-diphosphate diphosphate-lyase (alpha-eudesmol-forming), no gene assigned.
- (2E,6E)-farnesyl diphosphate: C15H25O7P2 + H2O: H2O → beta-eudesmol: C15H26O + diphosphate: HO7P2 in the CCO-CYTOSOL. (2E,6E)-farnesyl-diphosphate diphosphate-lyase (beta-eudesmol-forming), no gene assigned.
- (2E,6E)-farnesyl diphosphate: C15H25O7P2 + H2O: H2O → diphosphate: HO7P2 + 10-epi-gamma-eudesmol: C15H26O in the CCO-CYTOSOL. (2E,6E)-farnesyl-diphosphate diphosphate-lyase (10-epi-gamma-eudesmol-forming), no gene assigned.